Exchange and demand reactions in an organism or community that the file does not name
Subsystem of 2014_09_10_model (marichards/methanococcus), a genome-scale metabolic model of an organism or community that the file does not name. It holds 45 reactions.

Boundary reactions, extracellular space, both ways: Mg; Phosphate; H; K; Na; Fe2; Cl-; Sulfate; Co2; Thiamin; H2O; CO2; Nicotinamide_ribonucleotide; Folate; Ca2; octadecenoate; NH3; Acetate.
Boundary reactions, extracellular space, leaves the system: Nitrate; L-Proline; Taurine; BET; HYXN; Formate; Cytosine; Uracil; Urea; fe3; Zn2; ddca; Cu2; Spermine; Mn2; Dephospho-CoA; Menaquinone_7; Cobinamide; Octadecanoate (n-C18:0); Oxidized_glutathione; Myristic_acid.
Boundary reactions, extracellular space, closed by default: L-Glutamine; O2.
Boundary reactions, cytosol, leaves the system: glycogenn-1; Biomass; EX_Methane.
Boundary reactions, cytosol, enters the system: H2.